One subsystem of 265669.9 (emmamglass/PATHGENN), a genome-scale metabolic model of Listeria monocytogenes serotype 4b str. F2365: 14 reactions and 20 genes.
The model file names no subsystems; reactions are grouped by the subsystem or pathway that their identifiers have in BiGG, VMH, KEGG or MetaCyc, so a group may be only a fragment of its pathway.
Gene identifiers with a prefix, such as rbar:AWN76_000305, appear to be sequence matches in KEGG and can belong to other species.

reaction | equation | compartment | EC | gene rule | PMID
chitobiose N-acetylglucosaminohydrolase | Chitobiose + H2O <=> 2 N-Acetyl-beta-D-glucosamine | cytosol | 3.2.1.52 | rbar:AWN76_000305 or abra:BN85314460 or aaxa:NCTC10138_00181 or pmuc:ING2E5A_2261 | -
UDP-N-acetylmuramate:NADP+ oxidoreductase | UDP-MurNAc + NADP <=> UDP-N-acetylglucosamine enolpyruvate + NADPH + H+ | cytosol | 1.1.1.158, 1.3.1.98 | lmf:LMOf2365_1439 | -
UDP-N-acetylmuramate:NADP+ oxidoreductase | UDP-MurNAc + NAD <=> NADH + H+ + UDP-N-acetylglucosamine enolpyruvate | cytosol | 1.1.1.158, 1.3.1.98 | lmf:LMOf2365_1439 | -
Udp-4-Deoxy-4-Formamido-L-Arabinose:Undecaprenyl-Phosphate 4-Deoxy-4-Formamido-L-Arabinosyltransferase | Undecaprenylphosphate + UDP-L-Ara4FN + H+ <=> Undecaprenyl phosphate alpha-L-Ara4FN + UDP | cytosol | 2.4.2.-, 2.7.8.30 | dao:Desac_2864 | -
Protein-N(pai)-phosphohistidine:sugar N(pai)-phosphotransferase | N-Acetylmuramate + Protein N-pros-phosphohistidine <=> Protein histidine + 2-acetamido-3-O-[(1R)-1-carboxylatoethyl]-2-deoxy-6-O-phosphonato-beta-D-glucopyranose | cytosol | 2.7.1.69 | lmn:LM5578_1099 | -
N-Acetylmuramate 6-Phosphate Hydro-Lyase (N-Acetyl-D-Glucosamine 6-Phosphate Forming) | 2-acetamido-3-O-[(1R)-1-carboxylatoethyl]-2-deoxy-6-O-phosphonato-beta-D-glucopyranose + H2O <=> D-Lactate + N-Acetyl-D-glucosamine 6-phosphate | cytosol | 4.2.1.126 | lmf:LMOf2365_1682 | -
N-Acetyl-D-glucosamine-6-phosphate amidohydrolase | N-Acetyl-D-glucosamine 6-phosphate + H2O <=> Acetate + D-Glucosamine phosphate | cytosol | 3.5.1.25 | lmf:LMOf2365_2141 or lmf:LMOf2365_0976 | -
D-Glucosamine-6-Phosphate Aminohydrolase (Ketol Isomerizing) | D-Glucosamine phosphate + H2O <=> NH3 + 6-O-phosphonato-beta-D-fructofuranose | cytosol | 3.5.99.6 | lmf:LMOf2365_0977 or lmf:LMOf2365_2328 or lef:LJPFL01_0970 or bag:Bcoa_0838 | -
Phosphoglucosamine Mutase | D-Glucosamine phosphate <=> D-Glucosamine1-phosphate | cytosol | 5.4.2.10 | lmf:LMOf2365_2151 | -
Glucosamine-1-Phosphate N-Acetyltransferase | D-Glucosamine1-phosphate + Acetyl-CoA => CoA + H+ + N-Acetyl-D-glucosamine1-phosphate | cytosol | 2.3.1.157 | lmf:LMOf2365_0209 | -
Udp-N-Acetylglucosamine Diphosphorylase | N-Acetyl-D-glucosamine1-phosphate + UTP <=> UDP-N-acetylglucosamine + PPi | cytosol | 2.7.7.23 | lmf:LMOf2365_0209 | -
Phosphoenolpyruvate:Udp-N-Acetyl-D-Glucosamine 1-Carboxyvinyl-Transferase | UDP-N-acetylglucosamine + Phosphoenolpyruvate => UDP-N-acetylglucosamine enolpyruvate + Phosphate | cytosol | 2.5.1.7 | lmf:LMOf2365_2499 or lmf:LMOf2365_2524 | -
UDP-N-acetyl-D-glucosamine 2-epimerase | UDP-N-acetylglucosamine <=> UDP-N-acetyl-D-mannosamine | cytosol | 5.1.3.14 | lmf:LMOf2365_2510 | -
N-Acetyl-D-glucosamine 6-phosphate 2-epimerase | N-Acetyl-D-glucosamine 6-phosphate <=> N-Acetylmannosamine 6-phosphate | cytosol | 5.1.3.9 | lmox:AX24_12170 | -

Subsystem: Amino sugar and nucleotide sugar metabolism